One subsystem of AGORA2 Escherichia coli KTE197, a genome-scale metabolic model of Escherichia coli KTE197, version 2.01: 5 reactions and 6 genes.

reaction | equation | compartment | EC | gene rule | PMID
6-phospho-3-hexuloisomerase | D-arabino-6-Phospho-hex-3-ulose <-> D-Fructose 6-phosphate | cytosol | 5.3.1.27 | WP_001149591.1 or A155_RS01030 | -
alpha,beta-Dihydroxyethyl-TPP:formaldehyde glycolaldehydetransferase | alpha,beta-Dihydroxyethyl-ThDP + formaldehyde <-> glycerone + H+ + Thiamine diphosphate | cytosol | - | WP_000006797.1 | -
D-Xylulose-5-phosphate:formaldehyde glycolaldehydetransferase | formaldehyde + D-xylulose 5-phosphate(2-) <-> glycerone + Glyceraldehyde 3-phosphate | cytosol | - | WP_000006797.1 | -
formaldehyde dehydrogenase | hydroxymethylglutathione + NAD+ <-> S-formylglutathionate(1-) + H+ + NADH | cytosol | 1.1.1, 1.1.1.284 | WP_000842100.1 or A155_RS16370 | -
S-(hydroxymethyl)glutathione:NADP+ oxidoreductase | S-(hydroxymethyl)glutathione(1-) + NADP+ <-> S-formylglutathionate(1-) + H+ + NADPH | cytosol | 1.1.1.284 | WP_000646173.1 or (A155_RS16370 or WP_000842100.1) | -

Subsystem: Methane metabolism